AGORA2 Desulfovibrio desulfuricans subsp desulfuricans str ATCC 27774, a genome-scale metabolic model of Desulfovibrio desulfuricans subsp desulfuricans str ATCC 27774: subsystems with one or two reactions

C5-branched dibasic acid metabolism
- 2-hydroxyglutarate + CoA + H+ <=> glyoxylate + H2O + Propanoyl-CoA in the cytosol. 2-Hydroxyglutarate glyoxylate-lyase (CoA-propanoylating), encoded by DDES_RS01165 or WP_012623865.1.
- (3S)-Citryl-CoA <=> Acetyl-CoA + H+ + Oxaloacetate in the cytosol. (3S)-citryl-CoA oxaloacetate-lyase (acetyl-CoA-forming), encoded by WP_012623682.1.

Zeatin biosynthesis
- ATP + Dimethylallyl diphosphate + H+ <=> Isopentenyladenosine-5-triphosphate + Diphosphate in the cytosol. 2-Isopentenyl-diphosphate:ATP delta2-isopentenyltransferase, encoded by WP_012625338.1 or DDES_RS09025.
- ADP + Dimethylallyl diphosphate + H+ <=> Isopnetenyladenosine-5-diphosphate + Diphosphate in the cytosol. 2-Isopentenyl-diphosphate:ADP delta2-isopentenyltransferase, encoded by DDES_RS09025 or WP_012625338.1.

Glycine, serine and threonine metabolism
- 2-Aminobut-2-enoate + H2O <=> 2-Oxobutanoate + Ammonium in the cytosol. 2-Aminobut-2-enoate aminohydrolase (spontaneous), encoded by WP_012623983.1.

Plant polysaccharide degradation
- Apigenin 7-O-beta-D-glucoside + UDP-apiose <=> Apigenin 7-O-[beta-D-apiosyl-(1->2)-beta-D-glucoside] + H+ + UDP in the cytosol. UDP-apiose:apigenin 7-O-beta-D-glucoside 2-O-beta-D-apiofuranosyltransferase, encoded by DDES_RS10675.

N-glycan degradation
- CMP-N-acetyl-beta-neuraminate(2-) + alpha-N-acetylneuraminosyl-(2->3)-beta-D-galactosyl-(1->4)-beta-D-glucosylceramide(1-) <=> CMP + GD3 + H+ in the cytosol. CMP-N-acetylneuraminate:alpha-N-acetylneuraminyl-2,3-beta-D-galactoside alpha-2,8-N-acetylneuraminyltransferase, encoded by DDES_RS05060.
- alpha-N-Acetylneuraminyl-2,3-beta-D-galactosyl-R + CMP-N-acetyl-beta-neuraminate(2-) <=> alpha-N-Acetylneuraminyl-2,8-alpha-N-acetylneuraminyl-2,3-beta-D- galactosyl-R + CMP + H+ in the cytosol. CMP-N-acetylneuraminate:alpha-N-acetylneuraminyl-2,3-beta-D-galactoside alpha-2,8-N-acetylneuraminyltransferase, encoded by DDES_RS05060.

Atrazine degradation
- Biuret + H2O <=> Allophanate + Ammonium in the cytosol. biuret amidohydrolase, encoded by DDES_RS00060 or WP_012623663.1.
- Biuret + H2O + H+ <=> CO2 + Ammonium + Urea in the cytosol. Biuret amidohydrolase, encoded by WP_012623663.1 or DDES_RS00060.

Benzoate degradation
- 4-Carboxy-2-hydroxymuconate semialdehyde + H2O <=> 4-Carboxy-2-oxo-4-pentenoate + Formate + H+ in the cytosol. 4-Carboxy-2-hydroxymuconate semialdehyde Hydrolase, encoded by DDES_RS10625.

Toluene degradation
- 4-Methylmuconolactone <=> 3-Methylmuconolactone in the cytosol. 4-Carboxymethyl-4-methylbut-2-en-1,4-olide methylmutase, encoded by WP_015939321.1.

Nicotine degradation
- 2,6-Dihydroxypseudooxynicotine + H2O <=> 2,6-Dihydroxypyridine + 4-Methylaminobutyrate + H+ in the cytosol. 2,6-dihydroxypseudooxynicotine hydrolase, encoded by DDES_RS10625.

Squalene and cholesterol synthesis
- Farnesyl diphosphate <=> alpha-Farnesene + Diphosphate in the cytosol. (2E,6E)-farnesyl-diphosphate diphosphate-lyase(alpha-farnesene-forming), encoded by WP_015939289.1 or DDES_RS12015.

Galactose metabolism
- D-Glucose 1-phosphate + H+ + UTP <=> Diphosphate + UDPglucose in the cytosol. UTP-Glucose-1-Phosphate Uridylyltransferase (EC 2.7.7.9), encoded by DDES_RS09005 or WP_012625334.1.
- UDPglucose <=> UDP-D-galactose(2-) in the cytosol. UDPglucose 4-Epimerase (EC 5.1.3.2), encoded by DDES_RS10265 or DDES_RS11585.

Bile acid metabolism
- Glycodeoxycholic Acid + H2O => deoxycholic acid + Glycine + H+ in the periplasm. Glycodeoxycholate hydrolysis by bile salt hydrolase (EC 3.5.1.24), periplasmatic, no gene assigned.
- H2O + Taurodeoxycholic acid => deoxycholic acid + Taurine in the periplasm. Taurodeoxycholate hydrolysis by bile salt hydrolase (EC 3.5.1.24), periplasmatic, no gene assigned.

tRNA Charging
- L-Glutamyl-tRNA(Glu) + H+ + NADPH => L-Glutamate 1-semialdehyde + NADP+ + tRNA (Glu) in the cytosol. glutamyl-tRNA reductase (EC 1.2.1.70), encoded by DDES_RS05080 or WP_012624591.1.
- ATP + L-glutamate + tRNA (Glu) => AMP + L-Glutamyl-tRNA(Glu) + Diphosphate in the cytosol. Glutamyl-tRNA synthetase (EC 6.1.1.17), encoded by DDES_RS01025.

Geraniol degradation
- H2O + NAD+ + trans-Citral <=> Geranic acid + 2 H+ + NADH in the cytosol. geranial:NAD+ oxidoreductase, encoded by WP_015939275.1 or DDES_RS11935.

Tetrahydrobiopterin metabolism
- GTP + H2O => 7,8-dihydroneopterin 3-triphosphate(4-) + Formate + H+ in the cytosol. GTP Cyclohydrolase I (EC 3.5.4.16), encoded by 525146.4.2050_2.peg.
- 7,8-dihydroneopterin 3-triphosphate(4-) => 6-pyruvoyl-5,6,7,8-tetrahydropterin + triphosphate(5-) in the cytosol. 6-Pyruvoyltetrahydropterin Synthase (EC 4.2.3.12), encoded by WP_012625111.1.

Nitrogen metabolism
- H2O + NAD+ + Ammonium <=> 2 H+ + Hydroxylamine + NADH in the cytosol. NADH:hydroxylamine oxidoreductase, encoded by DDES_RS09615 or WP_012625450.1.

Inorganic ion metabolism
- Mercury + NADP+ <=> H+ + Hg2+ + NADPH in the cytosol. Hg:NADP+ oxidoreductase, encoded by DDES_RS07205.

Xylene degradation
- 2-Hydroxy-6-oxo-7-methylocta-2,4-dienoate + H2O <=> H+ + Isobutyrate, 2-Methylpropanoate + 2-Oxopent-4-enoate in the cytosol. 2-Hydroxy-6-oxo-7-methylocta-2,4-dienoate acylhydrolase, encoded by DDES_RS10625.
- Acetate + H+ + 2-Oxopent-4-enoate <=> 2-Hydroxy-6-oxo-hept-2,4-dienoate + H2O in the cytosol. 2-hydroxymuconic semi-aldehyde (m-xylene), encoded by DDES_RS10625.

Taurine and hypotaurine metabolism
- L-cysteate(1-) + H+ => CO2 + Taurine in the cytosol. 3-Sulfoalanine Carboxy-Lyase (EC 4.1.1.15, 4.1.1.29), encoded by WP_012624533.1.

Histone phosphorylation
- Protein serine <=> [Protein]-D-serine in the cytosol. [Protein]-L-serine epimerase, encoded by DDES_RS00475 or WP_012623740.1.
- ATP + Protein histidine => ADP + H+ + Protein N-pros-phosphohistidine in the cytosol. ATP:protein-L-histidine N(pi)-phosphotransferase, encoded by DDES_RS01550 or WP_012623941.1.

Limonene and pinene degradation
- cis-2-Methyl-5-isopropylhexa-2,5-dienal + H2O + NAD+ <=> cis-2-Methyl-5-isopropylhexa-2,5-dienoic acid + 2 H+ + NADH in the cytosol. cis-2-Methyl-5-isopropylhexa-2,5-dienal dehydrogenase, encoded by DDES_RS11935 or WP_015939275.1.
- H2O + NAD+ + trans-2-Methyl-5-isopropylhexa-2,5-dienal <=> 2 H+ + NADH + trans-2-Methyl-5-isopropylhexa-2,5-dienoic acid in the cytosol. trans-2-Methyl-5-isopropylhexa-2,5-dienal dehydrogenase, encoded by WP_015939275.1 or DDES_RS11935.

Naphthalene degradation
- 2-Methylnaphthalene + Fumarate => Naphthyl-2-methyl-succinic acid in the cytosol. Spore photoproduct lyase (EC 4.1.99.-), encoded by WP_015939291.1.

Oxalate metabolism
- ATP + CoA + H+ + oxalate(2-) <=> AMP + oxalyl-CoA + Diphosphate in the cytosol. Oxalate:CoA ligase (AMP-forming) (EC 6.2.1.8), encoded by DDES_RS11260.

Cyanoamino acid metabolism
- (Z)-Phenylacetaldehyde oxime <=> Benzyl cyanide + H2O in the cytosol. (Z)-phenylacetaldehyde-oxime hydro-lyase, encoded by DDES_RS00910 or WP_049757385.1.

Oxidative phosphorylation
- H2O + Diphosphate => H+ + 2 phosphate in the cytosol. Inorganic Diphosphatase (EC 3.6.1.1), encoded by (WP_012624600.1 or DDES_RS05125) or (DDES_RS09750 or WP_012625475.1).

Lipoate metabolism
- ATP + Lipoate <=> lipoyl-AMP(1-) + Diphosphate in the cytosol. RE1944 (EC 2.3.1.65), encoded by DDES_RS04120.

Carbon fixation in photosynthetic organisms
- H2O + Sedoheptulose 1,7-bisphosphate => phosphate + Sedoheptulose 7-phosphate in the cytosol. Sedoheptulose 1,7-bisphosphate 1-phosphohydrolase, encoded by DDES_RS10470 or WP_012625605.1 or DDES_RS01905.

Isoquinoline alkaloid biosynthesis
- S-Adenosyl-L-methionine + Phospholipid olefinic fatty acid <=> S-Adenosyl-L-homocysteine + H+ + Phospholipid methylene fatty acid in the cytosol. S-Adenosyl-L-methionine:unsaturated-phospholipid methyltransferase, encoded by DDES_RS10030.

Selenoamino acid metabolism
- ATP + H2O + Selenide => AMP + phosphate + Selenophosphate in the cytosol. Selenophosphate Synthase (EC 2.7.9.3), encoded by DDES_RS03640.

D-Arginine and D-ornithine metabolism
- 2,4-Diaminopentanoate + H2O + NAD+ <=> 2-Amino-4-oxopentanoate + H+ + NADH + Ammonium in the cytosol. D-threo-2,4-diaminopentanoate:NAD+ oxidoreductase (deaminating), encoded by WP_012624749.1.
- 2,4-Diaminopentanoate + H2O + NADP+ <=> 2-Amino-4-oxopentanoate + H+ + NADPH + Ammonium in the cytosol. D-threo-2,4-diaminopentanoate:NADP+ oxidoreductase(phosphorylating), encoded by WP_012624749.1.

Bile acid synthesis
- NAD+ + 5beta-cholestane-3alpha,7alpha,26-triol <=> H+ + NADH + 3alpha,7alpha-dihydroxy-5beta-cholestan-26-al in the cytosol. Alcohol Dehydrogenase Bile Acid Biosynthesis, encoded by WP_015939218.1 or DDES_RS07200 or WP_012625671.1 or DDES_RS10225 or DDES_RS10800 or WP_012624995.1 or WP_012625563.1.